Cardiolipin Biosynthesis CL(16:1(9Z)/22:6(4Z,7Z,10Z,13Z,16Z,19Z)/18:2(9Z,12Z)/16:1(9Z)) (SMP0069354, PW070367)

Organism: Mus musculus
Category: Metabolite Pathway / Metabolic
Propagated by homology from SMP0027905

Description
Cardiolipin (CL) is an important component of the inner mitochondrial membrane where it constitutes about 20% of the total lipid composition. It is essential for the optimal function of numerous enzymes that are involved in mitochondrial energy metabolism (Wikipedia). Cardiolipin biosynthesis occurs mainly in the mitochondria, but there also exists an alternative synthesis route for CDP-diacylglycerol that takes place in the endoplasmic reticulum. This second route may supplement this pathway. All membrane-localized enzymes are coloured dark green in the image. First, dihydroxyacetone phosphate (or glycerone phosphate) from glycolysis is used by the cytosolic enzyme glycerol-3-phosphate dehydrogenase [NAD(+)] to synthesize sn-glycerol 3-phosphate. Second, the mitochondrial outer membrane enzyme glycerol-3-phosphate acyltransferase esterifies an acyl-group to the sn-1 position of sn-glycerol 3-phosphate to form 1-acyl-sn-glycerol 3-phosphate (lysophosphatidic acid or LPA). Third, the enzyme 1-acyl-sn-glycerol-3-phosphate acyltransferase converts LPA into phosphatidic acid (PA or 1,2-diacyl-sn-glycerol 3-phosphate) by esterifying an acyl-group to the sn-2 position of the glycerol backbone. PA is then transferred to the inner mitochondrial membrane to continue cardiolipin synthesis. Fourth, magnesium-dependent phosphatidate cytidylyltransferase catalyzes the conversion of PA into CDP-diacylglycerol. Fifth, CDP-diacylglycerol--glycerol-3-phosphate 3-phosphatidyltransferase synthesizes phosphatidylglycerophosphate (PGP). Sixth, phosphatidylglycerophosphatase and protein-tyrosine phosphatase dephosphorylates PGP to form phosphatidylglycerol (PG). Last, cardiolipin synthase catalyzes the synthesis of cardiolipin by transferring a phosphatidyl group from a second CDP-diacylglycerol to PG. It requires a divalent metal cation cofactor.

Reactions
1. NADH + Dihydroxyacetone phosphate + Hydrogen Ion => NAD + Glycerol 3-phosphate; enzyme: Glycerol-3-phosphate dehydrogenase [NAD(+)], cytoplasmic (Gpd1)
2. Palmitoleyl-CoA + Glycerol 3-phosphate => Coenzyme A + LPA(16:1(9Z)/0:0); enzyme: Glycerol-3-phosphate acyltransferase 1, mitochondrial (Gpam)
3. Docosahexaenoyl-CoA + LPA(16:1(9Z)/0:0) => Coenzyme A + PA(16:1(9Z)/22:6(4Z,7Z,10Z,13Z,16Z,19Z)); enzyme: 1-acyl-sn-glycerol-3-phosphate acyltransferase epsilon (Agpat5)
4. Transport: PA(16:1(9Z)/22:6(4Z,7Z,10Z,13Z,16Z,19Z)) [Mitochondrial Outer Membrane] => PA(16:1(9Z)/22:6(4Z,7Z,10Z,13Z,16Z,19Z)) [Mitochondrial Inner Membrane]
5. PA(16:1(9Z)/22:6(4Z,7Z,10Z,13Z,16Z,19Z)) + Cytidine triphosphate => CDP-DG(16:1(9Z)/22:6(4Z,7Z,10Z,13Z,16Z,19Z)) + Pyrophosphate; enzyme: Phosphatidate cytidylyltransferase 2 (Cds2); EC 2.7.7.41
6. CDP-DG(16:1(9Z)/22:6(4Z,7Z,10Z,13Z,16Z,19Z)) + Glycerol 3-phosphate => PGP(16:1(9Z)/22:6(4Z,7Z,10Z,13Z,16Z,19Z)) + Cytidine monophosphate; enzyme: CDP-diacylglycerol--glycerol-3-phosphate 3-phosphatidyltransferase, mitochondrial (Pgs1); EC 2.7.8.5
7. PGP(16:1(9Z)/22:6(4Z,7Z,10Z,13Z,16Z,19Z)) + Water => PG(16:1(9Z)/22:6(4Z,7Z,10Z,13Z,16Z,19Z)) + Phosphate; enzyme: Phosphatidylglycerophosphatase and protein-tyrosine phosphatase 1 (Ptpmt1)
8. CDP-DG(18:2(9Z,12Z)/16:1(9Z)) + PG(16:1(9Z)/22:6(4Z,7Z,10Z,13Z,16Z,19Z)) => Cytidine monophosphate + CL(16:1(9Z)/22:6(4Z,7Z,10Z,13Z,16Z,19Z)/18:2(9Z,12Z)/16:1(9Z)); enzyme: Cardiolipin synthase (CMP-forming) (Crls1)

Linked pathways
Glycolysis via Dihydroxyacetone phosphate

Proteins
Glycerol-3-phosphate acyltransferase 1, mitochondrial (Gpam, Q61586); Phosphatidylglycerophosphatase and protein-tyrosine phosphatase 1 (Ptpmt1, Q66GT5); CDP-diacylglycerol--glycerol-3-phosphate 3-phosphatidyltransferase, mitochondrial (Pgs1, Q8BHF7); Phosphatidate cytidylyltransferase 2 (Cds2, Q99L43); 1-acyl-sn-glycerol-3-phosphate acyltransferase epsilon (Agpat5, Q9D1E8); Cardiolipin synthase (CMP-forming) (Crls1, Q80ZM8); Glycerol-3-phosphate dehydrogenase [NAD(+)], cytoplasmic (Gpd1, P13707)

Metabolites
CDP-DG(16:1(9Z)/22:6(4Z,7Z,10Z,13Z,16Z,19Z)); CDP-DG(18:2(9Z,12Z)/16:1(9Z)); CL(16:1(9Z)/22:6(4Z,7Z,10Z,13Z,16Z,19Z)/18:2(9Z,12Z)/16:1(9Z)); Coenzyme A; Cytidine monophosphate; Cytidine triphosphate; Dihydroxyacetone phosphate; Docosahexaenoyl-CoA; Glycerol 3-phosphate; Hydrogen Ion; LPA(16:1(9Z)/0:0); NAD; NADH; PA(16:1(9Z)/22:6(4Z,7Z,10Z,13Z,16Z,19Z)); PG(16:1(9Z)/22:6(4Z,7Z,10Z,13Z,16Z,19Z)); PGP(16:1(9Z)/22:6(4Z,7Z,10Z,13Z,16Z,19Z)); Palmitoleyl-CoA; Phosphate; Pyrophosphate; Water

References
PMID 22409430